Peptide metabolism in Homo sapiens (part 2 of 2)
Subsystem of blankName (saracardoso/Metabolic_Models), a genome-scale metabolic model of Homo sapiens. It holds 242 reactions.

124. Metabolism (Formation/Degradation) of LysCysHis
   2 H2O + Lysyl-Cysteinyl-Histidine -> cysteine + histidine + lysine  (cytosol) Closed in the default model.

125. Metabolism (Formation/Degradation) of LysGlnPhe
   2 H2O + Lysyl-Glutaminyl-Phenylalanine -> glutamine + lysine + phenylalanine  (cytosol) Closed in the default model.

126. Metabolism (Formation/Degradation) of LysLysLys
   2 H2O + Lysyl-Lysyl-Lysine -> 3 lysine  (cytosol) Closed in the default model.

127. Metabolism (Formation/Degradation) of LysPheIle
   2 H2O + Lysyl-Phenylalanyl-Isoleucine -> isoleucine + lysine + phenylalanine  (cytosol) Closed in the default model.

128. Metabolism (Formation/Degradation) of LysTrpArg
   2 H2O + Lysyl-Tryptophanyl-Arginine -> arginine + lysine + tryptophan  (cytosol) Closed in the default model.

129. Metabolism (Formation/Degradation) of LystyrIle
   2 H2O + Lysyl-Tyrosyl-Isoleucine -> isoleucine + lysine + tyrosine  (cytosol) Closed in the default model.

130. Metabolism (Formation/Degradation) of LysValPhe
   2 H2O + Lysyl-Valyl-Phenylalanine -> lysine + phenylalanine + valine  (cytosol) Closed in the default model.

131. Metabolism (Formation/Degradation) of LysValTrp
   2 H2O + Lysyl-Valyl-Tryptophan -> lysine + tryptophan + valine  (cytosol) Closed in the default model.

132. Metabolism (Formation/Degradation) of MetArgLeu
   2 H2O + Methionyl-Arginyl-Leucine -> arginine + leucine + methionine  (cytosol) Closed in the default model.

133. Metabolism (Formation/Degradation) of MetAsntyr
   2 H2O + Methionyl-Asparaginyl-Tyrosine -> asparagine + methionine + tyrosine  (cytosol) Closed in the default model.

134. Metabolism (Formation/Degradation) of MetGlntyr
   2 H2O + Methionyl-Glutaminyl-Tyrosine -> glutamine + methionine + tyrosine  (cytosol) Closed in the default model.

135. Metabolism (Formation/Degradation) of MetGlyArg
   2 H2O + Methionyl-Glycyl-Arginine -> arginine + glycine + methionine  (cytosol) Closed in the default model.

136. Metabolism (Formation/Degradation) of MetHisLys
   2 H2O + Methionyl-Histidyl-Lysine -> histidine + lysine + methionine  (cytosol) Closed in the default model.

137. Metabolism (Formation/Degradation) of MetMetIle
   2 H2O + Methionyl-Methionyl-Isoleucine -> isoleucine + 2 methionine  (cytosol) Closed in the default model.

138. Metabolism (Formation/Degradation) of MetPheArg
   2 H2O + Methionyl-Phenylalanyl-Arginine -> arginine + methionine + phenylalanine  (cytosol) Closed in the default model.

139. Metabolism (Formation/Degradation) of MetTrpPhe
   2 H2O + Methionyl-Tryptophanyl-Phenylalanine -> methionine + phenylalanine + tryptophan  (cytosol) Closed in the default model.

140. Metabolism (Formation/Degradation) of PheAsnMet
   2 H2O + Phenylalanyl-Asparaginyl-Methionine -> asparagine + methionine + phenylalanine  (cytosol) Closed in the default model.

141. Metabolism (Formation/Degradation) of PheAsp
   H2O + Phenylalanyl-Aspartate -> aspartate + phenylalanine  (cytosol) Closed in the default model.

142. Metabolism (Formation/Degradation) of PheGlnPhe
   2 H2O + Phenylalanyl-Glutaminyl-Phenylalanine -> glutamine + 2 phenylalanine  (cytosol) Closed in the default model.

143. Metabolism (Formation/Degradation) of PheLeu
   H2O + Phenylalanyl-Leucine -> leucine + phenylalanine  (cytosol) Closed in the default model.

144. Metabolism (Formation/Degradation) of PheLeuAsp
   2 H2O + Phenylalanyl-Leucyl-Aspartate -> aspartate + leucine + phenylalanine  (cytosol) Closed in the default model.

145. Metabolism (Formation/Degradation) of PheLeuHis
   2 H2O + Phenylalanyl-Leucyl-Histidine -> histidine + leucine + phenylalanine  (cytosol) Closed in the default model.

146. Metabolism (Formation/Degradation) of PheLysAla
   2 H2O + Phenylalanyl-Lysyl-Alanine -> alanine + lysine + phenylalanine  (cytosol) Closed in the default model.

147. Metabolism (Formation/Degradation) of PheLysPro
   2 H2O + Phenylalanyl-Lysyl-Proline -> lysine + phenylalanine + proline  (cytosol) Closed in the default model.

148. Metabolism (Formation/Degradation) of PhePhe
   H2O + Phenylalanyl-Phenylalanine -> 2 phenylalanine  (cytosol) Closed in the default model.

149. Metabolism (Formation/Degradation) of PhePheAsn
   2 H2O + Phenylalanyl-Phenylalaninyl-Asparagine -> asparagine + 2 phenylalanine  (cytosol) Closed in the default model.

150. Metabolism (Formation/Degradation) of PhePheThr
   2 H2O + Phenylalanyl-Phenylalaninyl-Threonine -> 2 phenylalanine + threonine  (cytosol) Closed in the default model.

151. Metabolism (Formation/Degradation) of PheProArg
   2 H2O + Phenylalanyl-Prolyl-Arginine -> arginine + phenylalanine + proline  (cytosol) Closed in the default model.

152. Metabolism (Formation/Degradation) of PheSerTrp
   2 H2O + Phenylalanyl-Seryl-Tryptophan -> phenylalanine + serine + tryptophan  (cytosol) Closed in the default model.

153. Metabolism (Formation/Degradation) of PheThrLys
   2 H2O + Phenylalanyl-Threonyl-Lysine -> lysine + phenylalanine + threonine  (cytosol) Closed in the default model.

154. Metabolism (Formation/Degradation) of PheTrpLeu
   2 H2O + Phenylalanyl-Tryptophanyl-Leucine -> leucine + phenylalanine + tryptophan  (cytosol) Closed in the default model.

155. Metabolism (Formation/Degradation) of Phetyr
   H2O + Phenylalanyl-Tyrosine -> phenylalanine + tyrosine  (cytosol) Closed in the default model.

156. Metabolism (Formation/Degradation) of PhetyrGln
   2 H2O + Phenylalanyl-Tyrosinyl-Glutamine -> glutamine + phenylalanine + tyrosine  (cytosol) Closed in the default model.

157. Metabolism (Formation/Degradation) of PhetyrLys
   2 H2O + Phenylalanyl-Tyrosinyl-Lysine -> lysine + phenylalanine + tyrosine  (cytosol) Closed in the default model.

158. Metabolism (Formation/Degradation) of ProArgAsp
   2 H2O + Prolyl-Arginyl-Aspartate -> arginine + aspartate + proline  (cytosol) Closed in the default model.

159. Metabolism (Formation/Degradation) of ProArgCys
   2 H2O + Prolyl-Arginyl-Cysteine -> arginine + cysteine + proline  (cytosol) Closed in the default model.

160. Metabolism (Formation/Degradation) of ProAsnCys
   2 H2O + Prolyl-Asparaginyl-Cysteine -> asparagine + cysteine + proline  (cytosol) Closed in the default model.

161. Metabolism (Formation/Degradation) of ProCys
   H2O + Prolyl-Cysteine -> cysteine + proline  (cytosol) Closed in the default model.

162. Metabolism (Formation/Degradation) of ProGlnPro
   2 H2O + Prolyl-Glutaminyl-Proline -> glutamine + 2 proline  (cytosol) Closed in the default model.

163. Metabolism (Formation/Degradation) of ProGluLys
   2 H2O + Prolyl-Glutamatsyl-Lysine -> glutamate + lysine + proline  (cytosol) Closed in the default model.

164. Metabolism (Formation/Degradation) of ProHis
   H2O + Prolyl-Histidine -> histidine + proline  (cytosol) Closed in the default model.

165. Metabolism (Formation/Degradation) of ProHistyr
   2 H2O + Prolyl-Histidyl-Tyrosine -> H+ + histidine + proline + tyrosine  (cytosol) Closed in the default model.

166. Metabolism (Formation/Degradation) of ProLeuArg
   2 H2O + Prolyl-Leucyl-Arginine -> arginine + leucine + proline  (cytosol) Closed in the default model.

167. Metabolism (Formation/Degradation) of ProLysPro
   2 H2O + Prolyl-Lysyl-Proline -> lysine + 2 proline  (cytosol) Closed in the default model.

168. Metabolism (Formation/Degradation) of ProPhe
   H2O + Prolyl-Phenylalanine -> phenylalanine + proline  (cytosol) Closed in the default model.

169. Metabolism (Formation/Degradation) of ProProArg
   2 H2O + Prolyl-Prolyl-Arginine -> arginine + 2 proline  (cytosol) Closed in the default model.

170. Metabolism (Formation/Degradation) of ProProPro
   2 H2O + Prolyl-Prolyl-Proline -> 3 proline  (cytosol) Closed in the default model.

171. Metabolism (Formation/Degradation) of ProTrpLys
   2 H2O + Prolyl-Tryptophanyl-Lysine -> lysine + proline + tryptophan  (cytosol) Closed in the default model.

172. Metabolism (Formation/Degradation) of ProTrpThr
   2 H2O + Prolyl-Tryptophanyl-Threonine -> proline + threonine + tryptophan  (cytosol) Closed in the default model.

173. Metabolism (Formation/Degradation) of ProValGln
   2 H2O + Prolyl-Valyl-Glutamine -> glutamine + proline + valine  (cytosol) Closed in the default model.

174. Metabolism (Formation/Degradation) of SerArgAla
   2 H2O + Seryl-Arginyl-Alanine -> alanine + arginine + serine  (cytosol) Closed in the default model.

175. Metabolism (Formation/Degradation) of SerArgTrp
   2 H2O + Seryl-Arginyl-Tryptophan -> arginine + serine + tryptophan  (cytosol) Closed in the default model.

176. Metabolism (Formation/Degradation) of SerCysArg
   2 H2O + Seryl-Cysteinyl-Arginine -> arginine + cysteine + serine  (cytosol) Closed in the default model.

177. Metabolism (Formation/Degradation) of SerGlyGlu
   2 H2O + Seryl-Glycyl-Glutamate -> glutamate + glycine + serine  (cytosol) Closed in the default model.

178. Metabolism (Formation/Degradation) of SerLysHis
   2 H2O + Seryl-Lysyl-Histidine -> histidine + lysine + serine  (cytosol) Closed in the default model.

179. Metabolism (Formation/Degradation) of SerPheLys
   2 H2O + Seryl-Phenylalanyl-Lysine -> lysine + phenylalanine + serine  (cytosol) Closed in the default model.

180. Metabolism (Formation/Degradation) of SerTrpHis
   2 H2O + Seryl-Tryptophanyl-Histidine -> histidine + serine + tryptophan  (cytosol) Closed in the default model.

181. Metabolism (Formation/Degradation) of ThrArgtyr
   2 H2O + Threonyl-Arginyl-Tyrosine -> arginine + threonine + tyrosine  (cytosol) Closed in the default model.

182. Metabolism (Formation/Degradation) of ThrAsntyr
   2 H2O + Threonyl-Asparaginyl-Tyrosine -> asparagine + threonine + tyrosine  (cytosol) Closed in the default model.

183. Metabolism (Formation/Degradation) of ThrGlnGlu
   2 H2O + Threonyl-Glutaminyl-Glutamate -> glutamate + glutamine + threonine  (cytosol) Closed in the default model.

184. Metabolism (Formation/Degradation) of ThrGlntyr
   2 H2O + Threonyl-Glutaminyl-Tyrosine -> glutamine + threonine + tyrosine  (cytosol) Closed in the default model.

185. Metabolism (Formation/Degradation) of ThrHisHis
   2 H2O + Threonyl-Histidinyl-Histidine -> 2 histidine + threonine  (cytosol) Closed in the default model.

186. Metabolism (Formation/Degradation) of ThrIleArg
   2 H2O + Threonyl-Isoleucyl-Arginine -> arginine + isoleucine + threonine  (cytosol) Closed in the default model.

187. Metabolism (Formation/Degradation) of ThrMetArg
   2 H2O + Threonyl-Methionyl-Arginine -> arginine + methionine + threonine  (cytosol) Closed in the default model.

188. Metabolism (Formation/Degradation) of ThrPheArg
   2 H2O + Threonyl-Phenylalanyl-Arginine -> arginine + phenylalanine + threonine  (cytosol) Closed in the default model.

189. Metabolism (Formation/Degradation) of ThrSerArg
   2 H2O + Threonyl-Seryl-Arginine -> arginine + serine + threonine  (cytosol) Closed in the default model.

190. Metabolism (Formation/Degradation) of ThrThrArg
   2 H2O + Threonyl-Threonyl-Arginine -> arginine + 2 threonine  (cytosol) Closed in the default model.

191. Metabolism (Formation/Degradation) of ThrtyrMet
   2 H2O + Threonyl-Tyrosyl-Methionine -> methionine + threonine + tyrosine  (cytosol) Closed in the default model.

192. Metabolism (Formation/Degradation) of TrpAlaPro
   2 H2O + Tryptophanyl-Alanyl-Proline -> alanine + proline + tryptophan  (cytosol) Closed in the default model.

193. Metabolism (Formation/Degradation) of TrpArgAla
   2 H2O + Tryptophanyl-Arginyl-Alanine -> alanine + arginine + tryptophan  (cytosol) Closed in the default model.

194. Metabolism (Formation/Degradation) of TrpAspAsp
   2 H2O + Tryptophanyl-Aspartyl-Aspartate -> 2 aspartate + tryptophan  (cytosol) Closed in the default model.

195. Metabolism (Formation/Degradation) of TrpGlnGln
   2 H2O + Tryptophanyl-Glutaminyl-Glutamine -> 2 glutamine + tryptophan  (cytosol) Closed in the default model.

196. Metabolism (Formation/Degradation) of TrpGluGly
   2 H2O + Tryptophanyl-Glutamyl-Glycine -> glutamate + glycine + tryptophan  (cytosol) Closed in the default model.

197. Metabolism (Formation/Degradation) of TrpGluLeu
   2 H2O + Tryptophanyl-Glutamyl-Leucine -> glutamate + leucine + tryptophan  (cytosol) Closed in the default model.

198. Metabolism (Formation/Degradation) of TrpGluPro
   2 H2O + Tryptophanyl-Glutamyl-Proline -> glutamate + proline + tryptophan  (cytosol) Closed in the default model.

199. Metabolism (Formation/Degradation) of TrpGlutyr
   2 H2O + Tryptophanyl-Glutamyl-Tyrosine -> glutamate + tryptophan + tyrosine  (cytosol) Closed in the default model.

200. Metabolism (Formation/Degradation) of TrpGlyVal
   2 H2O + Tryptophanyl-Glycyl-Valine -> glycine + tryptophan + valine  (cytosol) Closed in the default model.

201. Metabolism (Formation/Degradation) of TrpHisMet
   2 H2O + Tryptophanyl-Histidyl-Methionine -> histidine + methionine + tryptophan  (cytosol) Closed in the default model.

202. Metabolism (Formation/Degradation) of TrpIleLys
   2 H2O + Tryptophanyl-Isoleucyl-Lysine -> isoleucine + lysine + tryptophan  (cytosol) Closed in the default model.

203. Metabolism (Formation/Degradation) of TrpIleTrp
   2 H2O + Tryptophanyl-Isoleucyl-Tryptophan -> isoleucine + 2 tryptophan  (cytosol) Closed in the default model.

204. Metabolism (Formation/Degradation) of TrpLeuVal
   2 H2O + Tryptophanyl-Leucyl-Valine -> leucine + tryptophan + valine  (cytosol) Closed in the default model.

205. Metabolism (Formation/Degradation) of TrpLys
   H2O + Tryptophanyl-Lysine -> lysine + tryptophan  (cytosol) Closed in the default model.

206. Metabolism (Formation/Degradation) of TrpMetArg
   2 H2O + Tryptophanyl-Methionyl-Arginine -> arginine + methionine + tryptophan  (cytosol) Closed in the default model.

207. Metabolism (Formation/Degradation) of TrpMetVal
   2 H2O + Tryptophanyl-Methionyl-Valine -> methionine + tryptophan + valine  (cytosol) Closed in the default model.

208. Metabolism (Formation/Degradation) of TrpPhe
   H2O + Tryptophanyl-Phenylalanine -> phenylalanine + tryptophan  (cytosol) Closed in the default model.

209. Metabolism (Formation/Degradation) of TrpProLeu
   2 H2O + Tryptophanyl-Prolyl-Leucine -> leucine + proline + tryptophan  (cytosol) Closed in the default model.

210. Metabolism (Formation/Degradation) of TrpProVal
   2 H2O + Tryptophanyl-Prolyl-Valine -> proline + tryptophan + valine  (cytosol) Closed in the default model.

211. Metabolism (Formation/Degradation) of TrpSertyr
   2 H2O + Tryptophanyl-Seryl-Tyrosine -> serine + tryptophan + tyrosine  (cytosol) Closed in the default model.

212. Metabolism (Formation/Degradation) of TrpThrGlu
   2 H2O + Tryptophanyl-Threonyl-Glutamate -> glutamate + threonine + tryptophan  (cytosol) Closed in the default model.

213. Metabolism (Formation/Degradation) of TrpThrIle
   2 H2O + Tryptophanyl-Threonyl-Isoleucine -> isoleucine + threonine + tryptophan  (cytosol) Closed in the default model.

214. Metabolism (Formation/Degradation) of TrpThrtyr
   2 H2O + Tryptophanyl-Threonyl-Tyrosine -> threonine + tryptophan + tyrosine  (cytosol) Closed in the default model.

215. Metabolism (Formation/Degradation) of TrptyrGln
   2 H2O + Tryptophanyl-Tyrosyl-Glutamine -> glutamine + tryptophan + tyrosine  (cytosol) Closed in the default model.

216. Metabolism (Formation/Degradation) of Trptyrtyr
   2 H2O + Tryptophanyl-Tyrosyl-Tyrosine -> tryptophan + 2 tyrosine  (cytosol) Closed in the default model.

217. Metabolism (Formation/Degradation) of TrpValAsp
   2 H2O + Tryptophanyl-Valyl-Aspartate -> aspartate + tryptophan + valine  (cytosol) Closed in the default model.

218. Metabolism (Formation/Degradation) of TyrAla
   H2O + Tyrosyl-Alanine -> alanine + tyrosine  (cytosol) Closed in the default model.

219. Metabolism (Formation/Degradation) of TyrAlaPhe
   2 H2O + Tyrosyl-Alaninyl-Phenylalanine -> alanine + phenylalanine + tyrosine  (cytosol) Closed in the default model.

220. Metabolism (Formation/Degradation) of TyrArgGlu
   2 H2O + Tyrosyl-Arginyl-Glutamate -> arginine + glutamate + tyrosine  (cytosol) Closed in the default model.

221. Metabolism (Formation/Degradation) of TyrArgSer
   2 H2O + Tyrosyl-Arginyl-Serine -> arginine + serine + tyrosine  (cytosol) Closed in the default model.

222. Metabolism (Formation/Degradation) of TyrAspArg
   2 H2O + Tyrosyl-Aspartyl-Arginine -> arginine + aspartate + tyrosine  (cytosol) Closed in the default model.

223. Metabolism (Formation/Degradation) of TyrCysGly
   2 H2O + Tyrosyl-Cysteinyl-Glycine -> cysteine + glycine + tyrosine  (cytosol) Closed in the default model.

224. Metabolism (Formation/Degradation) of TyrCysThr
   2 H2O + Tyrosyl-Cysteinyl-Threonine -> cysteine + threonine + tyrosine  (cytosol) Closed in the default model.

225. Metabolism (Formation/Degradation) of TyrGlu
   H2O + Tyrosyl-Glutamate -> glutamate + tyrosine  (cytosol) Closed in the default model.

226. Metabolism (Formation/Degradation) of TyrLeuArg
   2 H2O + Tyrosyl-Leucyl-Arginine -> arginine + leucine + tyrosine  (cytosol) Closed in the default model.

227. Metabolism (Formation/Degradation) of TyrPhetyr
   2 H2O + Tyrosyl-Phenylalanyl-Tyrosine -> phenylalanine + 2 tyrosine  (cytosol) Closed in the default model.

228. Metabolism (Formation/Degradation) of TyrThr
   H2O + Tyrosyl-Threonine -> threonine + tyrosine  (cytosol) Closed in the default model.

229. Metabolism (Formation/Degradation) of TyrTrpPhe
   2 H2O + Tyrosyl-Tryptophanyl-Phenylalanine -> phenylalanine + tryptophan + tyrosine  (cytosol) Closed in the default model.

230. Metabolism (Formation/Degradation) of Tyrtyr
   H2O + Tyrosyl-Tyrosine -> 2 tyrosine  (cytosol) Closed in the default model.

231. Metabolism (Formation/Degradation) of TyrValMet
   2 H2O + Tyrosyl-Valyl-Methionine -> methionine + tyrosine + valine  (cytosol) Closed in the default model.

232. Metabolism (Formation/Degradation) of ValArgGly
   2 H2O + Valyl-Arginyl-Glycine -> arginine + glycine + valine  (cytosol) Closed in the default model.

233. Metabolism (Formation/Degradation) of ValHisAsn
   2 H2O + Valyl-Histidyl-Asparagine -> asparagine + histidine + valine  (cytosol) Closed in the default model.

234. Metabolism (Formation/Degradation) of ValLeuPhe
   2 H2O + Valyl-Leucyl-Phenylalanine -> leucine + phenylalanine + valine  (cytosol) Closed in the default model.

235. Metabolism (Formation/Degradation) of ValLystyr
   2 H2O + Valyl-Lysyl-Tyrosine -> lysine + tyrosine + valine  (cytosol) Closed in the default model.

236. Metabolism (Formation/Degradation) of ValPheArg
   2 H2O + Valyl-Phenylalanyl-Arginine -> arginine + phenylalanine + valine  (cytosol) Closed in the default model.

237. Metabolism (Formation/Degradation) of ValProTrp
   2 H2O + Valyl-Prolyl-Tryptophan -> proline + tryptophan + valine  (cytosol) Closed in the default model.

238. Metabolism (Formation/Degradation) of ValSerArg
   2 H2O + Valyl-Seryl-Arginine -> arginine + serine + valine  (cytosol) Closed in the default model.

239. Metabolism (Formation/Degradation) of ValTrpPhe
   2 H2O + Valyl-Tryptophanyl-Phenylalanine -> phenylalanine + tryptophan + valine  (cytosol) Closed in the default model.

240. Metabolism (Formation/Degradation) of ValTrpVal
   2 H2O + Valyl-Tryptophanyl-Valine -> tryptophan + 2 valine  (cytosol) Closed in the default model.

241. Metabolism (Formation/Degradation) of ValVal
   H2O + Valyl-Valine -> 2 valine  (cytosol) Closed in the default model.

242. Metabolism (Formation/Degradation) of TrpGlyAsp
   2 H2O + Tryptophanyl-Glycyl-Aspartate -> aspartate + glycine + tryptophan  (cytosol) Closed in the default model.